Pathway: Metabolic pathways - Salmonella enterica subsp. enterica serovar Enteritidis EC20090135 (part 3 of 10)
KEGG pathway sena01100
Organism: Salmonella enterica subsp. enterica serovar Enteritidis EC20090135 (Prokaryotes > Bacteria > Enterobacteria > Salmonella)
Derived from the reference map by orthology, which does not show that the pathway is active here.

Riboflavin biosynthesis, plants and bacteria, GTP => riboflavin/FMN/FAD (module M00125, complete in this genome):
1) GTP <=> 2,5-Diamino-6-(5-phospho-D-ribosylamino)pyrimidin-4(3H)-one. GTP + 4 H2O <=> Formate + 2,5-Diamino-6-(5-phospho-D-ribosylamino)pyrimidin-4(3H)-one + 2 Orthophosphate (R00425, EC 3.5.4.25). Catalysed by GTP cyclohydrolase II: ribA (AU38_06810).
2) 2,5-Diamino-6-(5-phospho-D-ribosylamino)pyrimidin-4(3H)-one <=> 5-Amino-6-(5'-phosphoribosylamino)uracil. 2,5-Diamino-6-(5-phospho-D-ribosylamino)pyrimidin-4(3H)-one + H2O <=> 5-Amino-6-(5'-phosphoribosylamino)uracil + Ammonia (R03459, EC 3.5.4.26). Catalysed by diaminohydroxyphosphoribosylaminopyrimidine deaminase / 5-amino-6-(5-phosphoribosylamino)uracil reductase: ribD (AU38_02030).
3) 5-Amino-6-(5'-phosphoribosylamino)uracil <=> 5-Amino-6-(5'-phospho-D-ribitylamino)uracil. 5-Amino-6-(5'-phospho-D-ribitylamino)uracil + NADP+ <=> 5-Amino-6-(5'-phosphoribosylamino)uracil + NADPH + H+ (R03458, EC 1.1.1.193). Catalysed by diaminohydroxyphosphoribosylaminopyrimidine deaminase / 5-amino-6-(5-phosphoribosylamino)uracil reductase: ribD.
4) 5-Amino-6-(5'-phospho-D-ribitylamino)uracil <=> 5-Amino-6-(1-D-ribitylamino)uracil. 5-Amino-6-(5'-phospho-D-ribitylamino)uracil + H2O <=> 5-Amino-6-(1-D-ribitylamino)uracil + Orthophosphate (R07280, EC 3.1.3.104). Catalysed by FMN hydrolase / 5-amino-6-(5-phospho-D-ribitylamino)uracil phosphatase: AU38_04225; FMN hydrolase / 5-amino-6-(5-phospho-D-ribitylamino)uracil phosphatase: AU38_19360.
5) New starting compound: D-Ribulose 5-phosphate <=> L-3,4-Dihydroxybutan-2-one 4-phosphate. D-Ribulose 5-phosphate <=> L-3,4-Dihydroxybutan-2-one 4-phosphate + Formate (R07281, EC 4.1.99.12). Catalysed by 3,4-dihydroxy 2-butanone 4-phosphate synthase: ribB (AU38_15455).
6) 5-Amino-6-(1-D-ribitylamino)uracil + L-3,4-Dihydroxybutan-2-one 4-phosphate <=> 6,7-Dimethyl-8-(D-ribityl)lumazine. 5-Amino-6-(1-D-ribitylamino)uracil + L-3,4-Dihydroxybutan-2-one 4-phosphate <=> 6,7-Dimethyl-8-(D-ribityl)lumazine + 2 H2O + Orthophosphate (R04457, EC 2.5.1.78). Catalysed by 6,7-dimethyl-8-ribityllumazine synthase: ribH (AU38_02035).
7) 6,7-Dimethyl-8-(D-ribityl)lumazine <=> Riboflavin. 2 6,7-Dimethyl-8-(D-ribityl)lumazine <=> Riboflavin + 5-Amino-6-(1-D-ribitylamino)uracil (R00066, EC 2.5.1.9). Catalysed by riboflavin synthase: AU38_08395.
8) Riboflavin <=> FMN. ATP + Riboflavin <=> ADP + FMN (R00549, EC 2.7.1.26). Catalysed by riboflavin kinase / FMN adenylyltransferase: AU38_00220.
9) FMN <=> FAD. ATP + FMN <=> Diphosphate + FAD (R00161, EC 2.7.7.2). Catalysed by riboflavin kinase / FMN adenylyltransferase: AU38_00220.

Menaquinone biosynthesis, chorismate (+ polyprenyl-PP) => menaquinol (module M00116, complete in this genome):
1) Chorismate <=> Isochorismate (R01717, EC 5.4.4.2). Catalysed by isochorismate synthase: AU38_02885; menaquinone-specific isochorismate synthase: AU38_11585.
2) Isochorismate <=> 2-Succinyl-5-enolpyruvyl-6-hydroxy-3-cyclohexene-1-carboxylate. Isochorismate + 2-Oxoglutarate <=> 2-Succinyl-5-enolpyruvyl-6-hydroxy-3-cyclohexene-1-carboxylate + CO2 (R08165, EC 2.2.1.9). Catalysed by 2-succinyl-5-enolpyruvyl-6-hydroxy-3-cyclohexene-1-carboxylate synthase: AU38_11580.
3) 2-Succinyl-5-enolpyruvyl-6-hydroxy-3-cyclohexene-1-carboxylate <=> (1R,6R)-6-Hydroxy-2-succinylcyclohexa-2,4-diene-1-carboxylate. 2-Succinyl-5-enolpyruvyl-6-hydroxy-3-cyclohexene-1-carboxylate <=> (1R,6R)-6-Hydroxy-2-succinylcyclohexa-2,4-diene-1-carboxylate + Pyruvate (R08166, EC 4.2.99.20). Catalysed by 2-succinyl-6-hydroxy-2,4-cyclohexadiene-1-carboxylate synthase: AU38_11575.
4) (1R,6R)-6-Hydroxy-2-succinylcyclohexa-2,4-diene-1-carboxylate <=> 2-Succinylbenzoate. 2-Succinylbenzoate + H2O <=> (1R,6R)-6-Hydroxy-2-succinylcyclohexa-2,4-diene-1-carboxylate (R04031, EC 4.2.1.113). Catalysed by o-succinylbenzoate synthase: AU38_11565.
5) 2-Succinylbenzoate <=> 2-Succinylbenzoyl-CoA. ATP + 2-Succinylbenzoate + CoA <=> AMP + Diphosphate + 2-Succinylbenzoyl-CoA (R04030, EC 6.2.1.26). Catalysed by o-succinylbenzoate---CoA ligase: AU38_11560.
6) 2-Succinylbenzoyl-CoA <=> 1,4-Dihydroxy-2-naphthoyl-CoA. 2-Succinylbenzoyl-CoA <=> 1,4-Dihydroxy-2-naphthoyl-CoA + H2O (R07263, EC 4.1.3.36). Catalysed by naphthoate synthase: AU38_11570.
7) 1,4-Dihydroxy-2-naphthoyl-CoA <=> 1,4-Dihydroxy-2-naphthoate. 1,4-Dihydroxy-2-naphthoyl-CoA + H2O <=> 1,4-Dihydroxy-2-naphthoate + CoA (R07262, EC 3.1.2.28). Catalysed by 1,4-dihydroxy-2-naphthoyl-CoA hydrolase: AU38_08695.
8) 1,4-Dihydroxy-2-naphthoate + all-trans-Polyprenyl diphosphate <=> Demethylmenaquinol. all-trans-Polyprenyl diphosphate + 1,4-Dihydroxy-2-naphthoate <=> Demethylmenaquinol + Diphosphate + CO2 (R10757, EC 2.5.1.74). Catalysed by 1,4-dihydroxy-2-naphthoate polyprenyltransferase: AU38_20055.
9) Demethylmenaquinol <=> Menaquinol. Demethylmenaquinol + S-Adenosyl-L-methionine <=> Menaquinol + S-Adenosyl-L-homocysteine (R09736, EC 2.1.1.163). Catalysed by demethylmenaquinone methyltransferase / 2-methoxy-6-polyprenyl-1,4-benzoquinol methylase: ubiE (AU38_19465).

Ubiquinone biosynthesis, prokaryotes, chorismate (+ polyprenyl-PP) => ubiquinol (module M00117, complete in this genome):
1) Chorismate <=> 4-Hydroxybenzoate. 4-Hydroxybenzoate + Pyruvate <=> Chorismate (R01302, EC 4.1.3.40). Catalysed by chorismate lyase: ubiC (AU38_20695).
2) 4-Hydroxybenzoate + all-trans-Polyprenyl diphosphate <=> 4-Hydroxy-3-polyprenylbenzoate. all-trans-Polyprenyl diphosphate + 4-Hydroxybenzoate <=> 4-Hydroxy-3-polyprenylbenzoate + Diphosphate (R05000, EC 2.5.1.39). Catalysed by 4-hydroxybenzoate polyprenyltransferase: ubiA (AU38_20700).
3) 4-Hydroxy-3-polyprenylbenzoate <=> 2-Polyprenylphenol. 2-Polyprenylphenol + CO2 <=> 4-Hydroxy-3-polyprenylbenzoate (R04985, EC 4.1.1.98). Catalysed by 4-hydroxy-3-polyprenylbenzoate decarboxylase: AU38_19505; flavin prenyltransferase: AU38_11825, AU38_14020.
4) 2-Polyprenylphenol <=> 2-Polyprenyl-6-hydroxyphenol. 2-Polyprenylphenol + NADPH + H+ + Oxygen <=> 2-Polyprenyl-6-hydroxyphenol + NADP+ + H2O (R08768, EC 1.14.13.240). Catalysed by 2-polyprenylphenol 6-hydroxylase: AU38_14735.
5) 2-Polyprenyl-6-hydroxyphenol <=> 2-Polyprenyl-6-methoxyphenol. 2-Polyprenyl-6-hydroxyphenol + S-Adenosyl-L-methionine <=> 2-Polyprenyl-6-methoxyphenol + S-Adenosyl-L-homocysteine (R08769, EC 2.1.1.222). Catalysed by 2-polyprenyl-6-hydroxyphenyl methylase / 3-demethylubiquinone-9 3-methyltransferase: AU38_11415.
6) 2-Polyprenyl-6-methoxyphenol <=> 2-Methoxy-6-all-trans-polyprenyl-1,4-benzoquinol. 2-Polyprenyl-6-methoxyphenol + Oxygen <=> 2-Methoxy-6-all-trans-polyprenyl-1,4-benzoquinol + H2O (R12658, EC 1.14.13.-). Catalysed by 2-octaprenyl-6-methoxyphenol hydroxylase: AU38_14740.
7) 2-Methoxy-6-all-trans-polyprenyl-1,4-benzoquinol <=> 5-Methoxy-2-methyl-3-(all-trans-polyprenyl)benzene-1,4-diol. S-Adenosyl-L-methionine + 2-Methoxy-6-all-trans-polyprenyl-1,4-benzoquinol <=> S-Adenosyl-L-homocysteine + 5-Methoxy-2-methyl-3-(all-trans-polyprenyl)benzene-1,4-diol (R09737, EC 2.1.1.201). Catalysed by demethylmenaquinone methyltransferase / 2-methoxy-6-polyprenyl-1,4-benzoquinol methylase: ubiE.
8) 5-Methoxy-2-methyl-3-(all-trans-polyprenyl)benzene-1,4-diol <=> 3-Demethylubiquinol. 5-Methoxy-2-methyl-3-(all-trans-polyprenyl)benzene-1,4-diol + Reduced acceptor + Oxygen <=> 3-Demethylubiquinol + Acceptor + H2O (R12067, EC 1.14.99.60). Catalysed by 3-demethoxyubiquinol 3-hydroxylase: ubiF (AU38_03275).
9) 3-Demethylubiquinol <=> Ubiquinol. S-Adenosyl-L-methionine + 3-Demethylubiquinol <=> S-Adenosyl-L-homocysteine + Ubiquinol (R12657, EC 2.1.1.64). Catalysed by 2-polyprenyl-6-hydroxyphenyl methylase / 3-demethylubiquinone-9 3-methyltransferase: AU38_11415.

C5 isoprenoid biosynthesis, non-mevalonate pathway (module M00096, complete in this genome):
1) D-Glyceraldehyde 3-phosphate + Pyruvate <=> 1-Deoxy-D-xylulose 5-phosphate. Pyruvate + D-Glyceraldehyde 3-phosphate <=> 1-Deoxy-D-xylulose 5-phosphate + CO2 (R05636, EC 2.2.1.7). Catalysed by 1-deoxy-D-xylulose-5-phosphate synthase: AU38_02060.
2) 1-Deoxy-D-xylulose 5-phosphate <=> 2-C-Methyl-D-erythritol 4-phosphate. 2-C-Methyl-D-erythritol 4-phosphate + NADP+ <=> 1-Deoxy-D-xylulose 5-phosphate + NADPH + H+ (R05688, EC 1.1.1.267). Catalysed by 1-deoxy-D-xylulose-5-phosphate reductoisomerase: AU38_01125.
3) 2-C-Methyl-D-erythritol 4-phosphate <=> 4-(Cytidine 5'-diphospho)-2-C-methyl-D-erythritol. 2-C-Methyl-D-erythritol 4-phosphate + CTP <=> 4-(Cytidine 5'-diphospho)-2-C-methyl-D-erythritol + Diphosphate (R05633, EC 2.7.7.60). Catalysed by 2-C-methyl-D-erythritol 4-phosphate cytidylyltransferase: AU38_14065.
4) 4-(Cytidine 5'-diphospho)-2-C-methyl-D-erythritol <=> 2-Phospho-4-(cytidine 5'-diphospho)-2-C-methyl-D-erythritol. 4-(Cytidine 5'-diphospho)-2-C-methyl-D-erythritol + ATP <=> 2-Phospho-4-(cytidine 5'-diphospho)-2-C-methyl-D-erythritol + ADP (R05634, EC 2.7.1.148). Catalysed by 4-diphosphocytidyl-2-C-methyl-D-erythritol kinase: AU38_06465.
5) 2-Phospho-4-(cytidine 5'-diphospho)-2-C-methyl-D-erythritol <=> 2-C-Methyl-D-erythritol 2,4-cyclodiphosphate. 2-Phospho-4-(cytidine 5'-diphospho)-2-C-methyl-D-erythritol <=> 2-C-Methyl-D-erythritol 2,4-cyclodiphosphate + CMP (R05637, EC 4.6.1.12). Catalysed by 2-C-methyl-D-erythritol 2,4-cyclodiphosphate synthase: ispF (AU38_14060).
6) 2-C-Methyl-D-erythritol 2,4-cyclodiphosphate <=> 1-Hydroxy-2-methyl-2-butenyl 4-diphosphate. 2-C-Methyl-D-erythritol 2,4-cyclodiphosphate + 2 Reduced ferredoxin <=> 1-Hydroxy-2-methyl-2-butenyl 4-diphosphate + H2O + 2 Oxidized ferredoxin (R08689, EC 1.17.7.1). Catalysed by (E)-4-hydroxy-3-methylbut-2-enyl-diphosphate synthase: AU38_12685. Alternatively: 1-Hydroxy-2-methyl-2-butenyl 4-diphosphate + H2O + Oxidized flavodoxin <=> 2-C-Methyl-D-erythritol 2,4-cyclodiphosphate + Reduced flavodoxin (R10859, EC 1.17.7.3). Catalysed by (E)-4-hydroxy-3-methylbut-2-enyl-diphosphate synthase: AU38_12685.
7) 1-Hydroxy-2-methyl-2-butenyl 4-diphosphate <=> Isopentenyl diphosphate. 1-Hydroxy-2-methyl-2-butenyl 4-diphosphate + 2 Reduced ferredoxin + 2 H+ <=> Isopentenyl diphosphate + 2 Oxidized ferredoxin + H2O (R05884, EC 1.17.7.4). Catalysed by 4-hydroxy-3-methylbut-2-en-1-yl diphosphate reductase: ispH (AU38_00240).
8) Isopentenyl diphosphate <=> Dimethylallyl diphosphate (R01123, EC 5.3.3.2). Catalysed by isopentenyl-diphosphate Delta-isomerase: AU38_14645.

Thiamine biosynthesis, prokaryotes, AIR (+ DXP/tyrosine) => TMP/TPP (module M00127, complete in this genome):
1) Sulfur-carrier protein <=> Adenylyl-[sulfur-carrier protein]. Sulfur-carrier protein + ATP <=> Adenylyl-[sulfur-carrier protein] + Diphosphate (R07459, EC 2.7.7.73). Catalysed by sulfur carrier protein ThiS adenylyltransferase: AU38_20430.
2) Adenylyl-[sulfur-carrier protein] <=> Thiocarboxy-[sulfur-carrier protein]. [Enzyme]-S-sulfanylcysteine + Adenylyl-[sulfur-carrier protein] + Reduced acceptor <=> AMP + Thiocarboxy-[sulfur-carrier protein] + [Enzyme]-cysteine + Acceptor (R07461, EC 2.8.1.4). Catalysed by tRNA uracil 4-sulfurtransferase: AU38_02075.
3) New starting compound: L-Tyrosine <=> Iminoglycine. L-Tyrosine + S-Adenosyl-L-methionine + Reduced acceptor <=> Iminoglycine + 4-Cresol + 5'-Deoxyadenosine + L-Methionine + Acceptor (R10246, EC 4.1.99.19). Catalysed by 2-iminoacetate synthase: thiH (AU38_20415).
4) 1-Deoxy-D-xylulose 5-phosphate + Iminoglycine + Thiocarboxy-[sulfur-carrier protein] <=> 2-[(2R,5Z)-2-Carboxy-4-methylthiazol-5(2H)-ylidene]ethyl phosphate. 1-Deoxy-D-xylulose 5-phosphate + Iminoglycine + Thiocarboxy-[sulfur-carrier protein] <=> 2-[(2R,5Z)-2-Carboxy-4-methylthiazol-5(2H)-ylidene]ethyl phosphate + Sulfur-carrier protein + 2 H2O (R10247, EC 2.8.1.10). Catalysed by thiazole synthase: AU38_20420.
5) 2-[(2R,5Z)-2-Carboxy-4-methylthiazol-5(2H)-ylidene]ethyl phosphate <=> 2-(2-Carboxy-4-methylthiazol-5-yl)ethyl phosphate. Reaction R09977. No gene is listed for this step.
6) New starting compound: Aminoimidazole ribotide <=> 4-Amino-2-methyl-5-(phosphooxymethyl)pyrimidine. Aminoimidazole ribotide + S-Adenosyl-L-methionine <=> 4-Amino-2-methyl-5-(phosphooxymethyl)pyrimidine + 5'-Deoxyadenosine + L-Methionine + Formate + CO (R03472, EC 4.1.99.17). Catalysed by phosphomethylpyrimidine synthase: AU38_20440.
7) 4-Amino-2-methyl-5-(phosphooxymethyl)pyrimidine <=> 4-Amino-5-hydroxymethyl-2-methylpyrimidine diphosphate. ATP + 4-Amino-2-methyl-5-(phosphooxymethyl)pyrimidine <=> ADP + 4-Amino-5-hydroxymethyl-2-methylpyrimidine diphosphate (R04509, EC 2.7.4.7). Catalysed by hydroxymethylpyrimidine/phosphomethylpyrimidine kinase: AU38_10810.
8) 4-Amino-5-hydroxymethyl-2-methylpyrimidine diphosphate + 2-(2-Carboxy-4-methylthiazol-5-yl)ethyl phosphate <=> Thiamin monophosphate. 4-Amino-5-hydroxymethyl-2-methylpyrimidine diphosphate + 2-(2-Carboxy-4-methylthiazol-5-yl)ethyl phosphate <=> Thiamin monophosphate + Diphosphate + CO2 (R10712, EC 2.5.1.3). Catalysed by thiamine-phosphate pyrophosphorylase: AU38_20435.
9) Thiamin monophosphate <=> Thiamin diphosphate. ATP + Thiamin monophosphate <=> ADP + Thiamin diphosphate (R00617, EC 2.7.4.16). Catalysed by thiamine-monophosphate kinase: AU38_02045.

Deoxyribonucleotide biosynthesis, ADP/GDP/CDP/UDP => dATP/dGTP/dCTP/dUTP (module M00053, complete in this genome):
1) ADP <=> dADP. dADP + Thioredoxin disulfide + H2O <=> Thioredoxin + ADP (R02017, EC 1.17.4.1). Catalysed by ribonucleoside-diphosphate reductase alpha chain: AU38_11420, AU38_13455; ribonucleoside-diphosphate reductase beta chain: AU38_11425, AU38_13460.
2) dADP <=> dATP. ATP + dADP <=> ADP + dATP (R01137, EC 2.7.4.6). Catalysed by nucleoside-diphosphate kinase: AU38_12700.
3) New starting compound: GDP <=> dGDP. dGDP + Thioredoxin disulfide + H2O <=> GDP + Thioredoxin (R02019, EC 1.17.4.1). Catalysed by ribonucleoside-diphosphate reductase alpha chain: AU38_11420, AU38_13455; ribonucleoside-diphosphate reductase beta chain: AU38_11425, AU38_13460.
4) dGDP <=> dGTP. ATP + dGDP <=> ADP + dGTP (R01857, EC 2.7.4.6). Catalysed by nucleoside-diphosphate kinase: AU38_12700.
5) New starting compound: CDP <=> dCDP. dCDP + Thioredoxin disulfide + H2O <=> Thioredoxin + CDP (R02024, EC 1.17.4.1). Catalysed by ribonucleoside-diphosphate reductase alpha chain: AU38_11420, AU38_13455; ribonucleoside-diphosphate reductase beta chain: AU38_11425, AU38_13460.
6) dCDP <=> dCTP. ATP + dCDP <=> ADP + dCTP (R02326, EC 2.7.4.6). Catalysed by nucleoside-diphosphate kinase: AU38_12700.
7) New starting compound: UDP <=> dUDP. dUDP + Thioredoxin disulfide + H2O <=> Thioredoxin + UDP (R02018, EC 1.17.4.1). Catalysed by ribonucleoside-diphosphate reductase alpha chain: AU38_11420, AU38_13455; ribonucleoside-diphosphate reductase beta chain: AU38_11425, AU38_13460.
8) dUDP <=> dUTP. ATP + dUDP <=> ADP + dUTP (R02331, EC 2.7.4.6). Catalysed by nucleoside-diphosphate kinase: AU38_12700.

Gluconeogenesis, oxaloacetate => fructose-6P (module M00003, complete in this genome):
1) Oxaloacetate <=> Phosphoenolpyruvate. ATP + Oxaloacetate <=> ADP + Phosphoenolpyruvate + CO2 (R00341, EC 4.1.1.49). Catalysed by phosphoenolpyruvate carboxykinase (ATP): AU38_16970.
2) Phosphoenolpyruvate <=> 2-Phospho-D-glycerate. Reaction R00658 (eno), as in step 9 of module M00001.
3) 2-Phospho-D-glycerate <=> 3-Phospho-D-glycerate. Reaction R01518 (gpmA, AU38_18010, AU38_22410), as in step 8 of module M00001.
4) 3-Phospho-D-glycerate <=> 3-Phospho-D-glyceroyl phosphate. Reaction R01512 (AU38_14800), as in step 7 of module M00001.
5) 3-Phospho-D-glyceroyl phosphate <=> D-Glyceraldehyde 3-phosphate. Reaction R01061 (AU38_09125), as in step 6 of module M00001.
6) D-Glyceraldehyde 3-phosphate <=> Glycerone phosphate. Reaction R01015 (AU38_20010), as in step 5 of module M00001.
7) Glycerone phosphate + D-Glyceraldehyde 3-phosphate <=> D-Fructose 1,6-bisphosphate. Reaction R01068 (AU38_14795, AU38_10785), as in step 4 of module M00001.
8) D-Fructose 1,6-bisphosphate <=> D-Fructose 6-phosphate. D-Fructose 1,6-bisphosphate + H2O <=> D-Fructose 6-phosphate + Orthophosphate (R00762, EC 3.1.3.11). Catalysed by fructose-1,6-bisphosphatase II: AU38_20030; fructose-1,6-bisphosphatase I: AU38_21605.

Siroheme biosynthesis, glutamyl-tRNA => siroheme (module M00846, complete in this genome):
1) L-Glutamyl-tRNA(Glu) <=> (S)-4-Amino-5-oxopentanoate. Reaction R04109 (hemA), as in step 2 of module M00121.
2) (S)-4-Amino-5-oxopentanoate <=> 5-Aminolevulinate. Reaction R02272 (AU38_01030), as in step 3 of module M00121.
3) 5-Aminolevulinate <=> Porphobilinogen. Reaction R00036 (AU38_01795), as in step 4 of module M00121.
4) Porphobilinogen <=> Hydroxymethylbilane. Reaction R00084 (hemC), as in step 5 of module M00121.
5) Hydroxymethylbilane <=> Uroporphyrinogen III. Reaction R03165 (hemD), as in step 6 of module M00121.
6) Uroporphyrinogen III <=> Precorrin 2. 2 S-Adenosyl-L-methionine + Uroporphyrinogen III <=> 2 S-Adenosyl-L-homocysteine + Precorrin 2 (R03194, EC 2.1.1.107). Catalysed by uroporphyrin-III C-methyltransferase / precorrin-2 dehydrogenase / sirohydrochlorin ferrochelatase: cysG (AU38_16860); uroporphyrin-III C-methyltransferase: AU38_19305.
7) Precorrin 2 <=> Sirohydrochlorin. Precorrin 2 + NAD+ <=> Sirohydrochlorin + NADH + H+ (R03947, EC 1.3.1.76). Catalysed by uroporphyrin-III C-methyltransferase / precorrin-2 dehydrogenase / sirohydrochlorin ferrochelatase: cysG.
8) Sirohydrochlorin <=> Siroheme. Siroheme + 2 H+ <=> Fe2+ + Sirohydrochlorin (R02864, EC 4.99.1.4). Catalysed by uroporphyrin-III C-methyltransferase / precorrin-2 dehydrogenase / sirohydrochlorin ferrochelatase: cysG.

Ubiquinone biosynthesis, O2-independent, prokaryotes, chorismate (+ polyprenyl-PP) => ubiquinol (module M00989, complete in this genome):
1) Chorismate <=> 4-Hydroxybenzoate. Reaction R01302 (ubiC), as in step 1 of module M00117.
2) 4-Hydroxybenzoate + all-trans-Polyprenyl diphosphate <=> 4-Hydroxy-3-polyprenylbenzoate. Reaction R05000 (ubiA), as in step 2 of module M00117.
3) 4-Hydroxy-3-polyprenylbenzoate <=> 2-Polyprenylphenol. Reaction R04985 (AU38_19505, AU38_11825, AU38_14020), as in step 3 of module M00117.
4) 2-Polyprenylphenol <=> 2-Polyprenyl-6-hydroxyphenol. 2-Polyprenylphenol + Prephenate + Acceptor <=> 2-Polyprenyl-6-hydroxyphenol + Phenylpyruvate + CO2 + Reduced acceptor (R13439, EC 1.97.1.15). Catalysed by 2-(all-trans-polyprenyl)phenol 6-hydroxylase (prephenate) UbiU: AU38_15830; 2-(all-trans-polyprenyl)phenol 6-hydroxylase (prephenate) UbiV: AU38_15835.
5) 2-Polyprenyl-6-hydroxyphenol <=> 2-Polyprenyl-6-methoxyphenol. Reaction R08769 (AU38_11415), as in step 5 of module M00117.
6) 2-Polyprenyl-6-methoxyphenol <=> 2-Methoxy-6-all-trans-polyprenyl-1,4-benzoquinol. 2-Polyprenyl-6-methoxyphenol + Prephenate + Acceptor <=> 2-Methoxy-6-all-trans-polyprenyl-1,4-benzoquinol + Phenylpyruvate + CO2 + Reduced acceptor (R13440, EC 1.97.1.15). Catalysed by 2-(all-trans-polyprenyl)phenol 6-hydroxylase (prephenate) UbiU: AU38_15830; 2-(all-trans-polyprenyl)phenol 6-hydroxylase (prephenate) UbiV: AU38_15835.
7) 2-Methoxy-6-all-trans-polyprenyl-1,4-benzoquinol <=> 5-Methoxy-2-methyl-3-(all-trans-polyprenyl)benzene-1,4-diol. Reaction R09737 (ubiE), as in step 7 of module M00117.
8) 5-Methoxy-2-methyl-3-(all-trans-polyprenyl)benzene-1,4-diol <=> 3-Demethylubiquinol. 5-Methoxy-2-methyl-3-(all-trans-polyprenyl)benzene-1,4-diol + Prephenate + Acceptor <=> 3-Demethylubiquinol + Phenylpyruvate + CO2 + Reduced acceptor (R13441, EC 1.97.1.15). Catalysed by 2-(all-trans-polyprenyl)phenol 6-hydroxylase (prephenate) UbiU: AU38_15830; 2-(all-trans-polyprenyl)phenol 6-hydroxylase (prephenate) UbiV: AU38_15835.
9) 3-Demethylubiquinol <=> Ubiquinol. Reaction R12657 (AU38_11415), as in step 9 of module M00117.

PreQ1 biosynthesis, GTP => 7-Aminomethyl-7-deazaguanine (module M00988, complete in this genome):
1) GTP <=> Formamidopyrimidine nucleoside triphosphate. Reaction R00428 (folE), as in step 1 of module M00126.
2) Formamidopyrimidine nucleoside triphosphate <=> 2,5-Diaminopyrimidine nucleoside triphosphate. Reaction R05046 (folE), as in step 2 of module M00126.
3) 2,5-Diaminopyrimidine nucleoside triphosphate <=> 2,5-Diamino-6-(5'-triphosphoryl-3',4'-trihydroxy-2'-oxopentyl)-amino-4-oxopyrimidine. Reaction R05048 (folE), as in step 3 of module M00126.
4) 2,5-Diamino-6-(5'-triphosphoryl-3',4'-trihydroxy-2'-oxopentyl)-amino-4-oxopyrimidine <=> 7,8-Dihydroneopterin 3'-triphosphate. Reaction R04639 (folE), as in step 4 of module M00126.
5) 7,8-Dihydroneopterin 3'-triphosphate <=> 6-Carboxy-5,6,7,8-tetrahydropterin. 7,8-Dihydroneopterin 3'-triphosphate + H2O <=> 6-Carboxy-5,6,7,8-tetrahydropterin + Acetaldehyde + Triphosphate (R09959, EC 4.1.2.50). Catalysed by 6-pyruvoyltetrahydropterin/6-carboxytetrahydropterin synthase: AU38_14160.
6) 6-Carboxy-5,6,7,8-tetrahydropterin <=> 7-Carboxy-7-carbaguanine. 6-Carboxy-5,6,7,8-tetrahydropterin <=> 7-Carboxy-7-carbaguanine + Ammonia (R10002, EC 4.3.99.3). Catalysed by 7-carboxy-7-deazaguanine synthase: AU38_14170.
7) 7-Carboxy-7-carbaguanine <=> 7-Cyano-7-carbaguanine. 2 ATP + Ammonia + 7-Carboxy-7-carbaguanine <=> 2 AMP + 2 Diphosphate + 7-Cyano-7-carbaguanine (R09978, EC 6.3.4.20). Catalysed by 7-cyano-7-deazaguanine synthase: AU38_02230.
8) 7-Cyano-7-carbaguanine <=> 7-Aminomethyl-7-carbaguanine. 7-Aminomethyl-7-carbaguanine + 2 NADP+ <=> 7-Cyano-7-carbaguanine + 2 NADPH + 2 H+ (R07605, EC 1.7.1.13). Catalysed by 7-cyano-7-deazaguanine reductase: queF (AU38_14280).

Shikimate pathway, phosphoenolpyruvate + erythrose-4P => chorismate (module M00022, complete in this genome):
1) Phosphoenolpyruvate + D-Erythrose 4-phosphate <=> 2-Dehydro-3-deoxy-D-arabino-heptonate 7-phosphate. Phosphoenolpyruvate + D-Erythrose 4-phosphate + H2O <=> 2-Dehydro-3-deoxy-D-arabino-heptonate 7-phosphate + Orthophosphate (R01826, EC 2.5.1.54). Catalysed by 3-deoxy-7-phosphoheptulonate synthase: AU38_03675, AU38_08790, AU38_13140.
2) 2-Dehydro-3-deoxy-D-arabino-heptonate 7-phosphate <=> 3-Dehydroquinate. 2-Dehydro-3-deoxy-D-arabino-heptonate 7-phosphate <=> 3-Dehydroquinate + Orthophosphate (R03083, EC 4.2.3.4). Catalysed by 3-dehydroquinate synthase: aroB (AU38_16900).
3) 3-Dehydroquinate <=> 3-Dehydroshikimate. 3-Dehydroquinate <=> 3-Dehydroshikimate + H2O (R03084, EC 4.2.1.10). Catalysed by 3-dehydroquinate dehydratase I: AU38_08730.
4) 3-Dehydroshikimate <=> Shikimate. Shikimate + NADP+ <=> 3-Dehydroshikimate + NADPH + H+ (R02413, EC 1.1.1.25, 1.1.1.282). Catalysed by shikimate dehydrogenase: AU38_16490, AU38_18745; quinate/shikimate dehydrogenase: AU38_08725.
5) Shikimate <=> Shikimate 3-phosphate. ATP + Shikimate <=> ADP + Shikimate 3-phosphate (R02412, EC 2.7.1.71). Catalysed by shikimate kinase: AU38_01885, aroK (AU38_16905).
6) Shikimate 3-phosphate <=> 5-O-(1-Carboxyvinyl)-3-phosphoshikimate. Phosphoenolpyruvate + Shikimate 3-phosphate <=> Orthophosphate + 5-O-(1-Carboxyvinyl)-3-phosphoshikimate (R03460, EC 2.5.1.19). Catalysed by 3-phosphoshikimate 1-carboxyvinyltransferase: AU38_04575.
7) 5-O-(1-Carboxyvinyl)-3-phosphoshikimate <=> Chorismate. 5-O-(1-Carboxyvinyl)-3-phosphoshikimate <=> Chorismate + Orthophosphate (R01714, EC 4.2.3.5). Catalysed by chorismate synthase: AU38_11970.

Pyridoxal phosphate biosynthesis, erythrose-4P => pyridoxal-P (module M00124, complete in this genome):
1) D-Erythrose 4-phosphate <=> 4-Phospho-D-erythronate. D-Erythrose 4-phosphate + NAD+ + H2O <=> 4-Phospho-D-erythronate + NADH + H+ (R01825, EC 1.2.1.72). Catalysed by D-erythrose 4-phosphate dehydrogenase: gapA (AU38_14805).
2) 4-Phospho-D-erythronate <=> 2-Oxo-3-hydroxy-4-phosphobutanoate. 4-Phospho-D-erythronate + NAD+ <=> 2-Oxo-3-hydroxy-4-phosphobutanoate + NADH + H+ (R04210, EC 1.1.1.290). Catalysed by erythronate-4-phosphate dehydrogenase: AU38_11900.
3) 2-Oxo-3-hydroxy-4-phosphobutanoate <=> O-Phospho-4-hydroxy-L-threonine. O-Phospho-4-hydroxy-L-threonine + 2-Oxoglutarate <=> 2-Oxo-3-hydroxy-4-phosphobutanoate + L-Glutamate (R05085, EC 2.6.1.52). Catalysed by phosphoserine aminotransferase: AU38_04570.
4) O-Phospho-4-hydroxy-L-threonine <=> 2-Amino-3-oxo-4-phosphonooxybutyrate. O-Phospho-4-hydroxy-L-threonine + NAD+ <=> 2-Amino-3-oxo-4-phosphonooxybutyrate + NADH + H+ (R05681, EC 1.1.1.262). Catalysed by 4-hydroxythreonine-4-phosphate dehydrogenase: pdxA (AU38_00455).
5) 2-Amino-3-oxo-4-phosphonooxybutyrate <=> 3-Amino-2-oxopropyl phosphate. 2-Amino-3-oxo-4-phosphonooxybutyrate <=> 3-Amino-2-oxopropyl phosphate + CO2 (R07406, EC 1.1.1.262). Catalysed by 4-hydroxythreonine-4-phosphate dehydrogenase: pdxA.
6) 3-Amino-2-oxopropyl phosphate <=> Pyridoxine phosphate. 3-Amino-2-oxopropyl phosphate + 1-Deoxy-D-xylulose 5-phosphate <=> Pyridoxine phosphate + Orthophosphate + 2 H2O (R05838, EC 2.6.99.2). Catalysed by pyridoxine 5-phosphate synthase: AU38_12955.
7) Pyridoxine phosphate <=> Pyridoxal phosphate. Pyridoxine phosphate + Oxygen <=> Hydrogen peroxide + Pyridoxal phosphate (R00278, EC 1.4.3.5). Catalysed by pyridoxamine 5'-phosphate oxidase: AU38_08280.

Lysine degradation, bacteria, L-lysine => succinate (module M00956, complete in this genome):
1) L-Lysine <=> Cadaverine. L-Lysine <=> Cadaverine + CO2 (R00462, EC 4.1.1.18). Catalysed by lysine decarboxylase: AU38_01195, AU38_12865.
2) Cadaverine <=> 5-Aminopentanal. Cadaverine + 2-Oxoglutarate <=> 5-Aminopentanal + L-Glutamate (R12214, EC 2.6.1.82). Catalysed by putrescine aminotransferase: AU38_15575.
3) 5-Aminopentanal <=> 5-Aminopentanoate. 5-Aminopentanal + NAD+ + H2O <=> 5-Aminopentanoate + NADH + H+ (R12215, EC 1.2.1.19). Catalysed by aminobutyraldehyde dehydrogenase: AU38_07530.
4) 5-Aminopentanoate <=> 5-Oxopentanoate. 5-Aminopentanoate + 2-Oxoglutarate <=> 5-Oxopentanoate + L-Glutamate (R02274, EC 2.6.1.48). Catalysed by 4-aminobutyrate aminotransferase / (S)-3-amino-2-methylpropionate transaminase / 5-aminovalerate transaminase: AU38_13375.
5) 5-Oxopentanoate <=> Glutarate. 5-Oxopentanoate + NAD+ + H2O <=> Glutarate + NADH + H+ (R02401, EC 1.2.1.20). Catalysed by succinate-semialdehyde dehydrogenase / glutarate-semialdehyde dehydrogenase: gabD (AU38_13370), AU38_22075.
6) Glutarate + 2-Oxoglutarate <=> (S)-2-Hydroxyglutarate + Succinate. Glutarate + 2-Oxoglutarate + Oxygen <=> (S)-2-Hydroxyglutarate + Succinate + CO2 (R12216, EC 1.14.11.64). Catalysed by glutarate dioxygenase: AU38_13360.
7) (S)-2-Hydroxyglutarate <=> 2-Oxoglutarate. (S)-2-Hydroxyglutarate + Quinone <=> 2-Oxoglutarate + Hydroquinone (R12217, EC 1.1.5.13). Catalysed by (S)-2-hydroxyglutarate dehydrogenase: AU38_13365.

UDP-MurNAc biosynthesis, Fru-6P => UDP-MurNAc (module M00995, complete in this genome):
1) D-Fructose 6-phosphate <=> D-Glucosamine 6-phosphate. L-Glutamine + D-Fructose 6-phosphate <=> L-Glutamate + D-Glucosamine 6-phosphate (R00768, EC 2.6.1.16). Catalysed by glutamine---fructose-6-phosphate transaminase (isomerizing): AU38_18755.
2) D-Glucosamine 6-phosphate <=> alpha-D-Glucosamine 1-phosphate. alpha-D-Glucosamine 1-phosphate <=> D-Glucosamine 6-phosphate (R02060, EC 5.4.2.10). Catalysed by phosphoglucosamine mutase: glmM (AU38_15930).
3) alpha-D-Glucosamine 1-phosphate <=> N-Acetyl-alpha-D-glucosamine 1-phosphate. Acetyl-CoA + alpha-D-Glucosamine 1-phosphate <=> CoA + N-Acetyl-alpha-D-glucosamine 1-phosphate (R05332, EC 2.3.1.157). Catalysed by bifunctional UDP-N-acetylglucosamine pyrophosphorylase / glucosamine-1-phosphate N-acetyltransferase: glmU (AU38_18760).
4) N-Acetyl-alpha-D-glucosamine 1-phosphate <=> UDP-N-acetyl-alpha-D-glucosamine. UTP + N-Acetyl-alpha-D-glucosamine 1-phosphate <=> Diphosphate + UDP-N-acetyl-alpha-D-glucosamine (R00416, EC 2.7.7.23). Catalysed by bifunctional UDP-N-acetylglucosamine pyrophosphorylase / glucosamine-1-phosphate N-acetyltransferase: glmU.
5) UDP-N-acetyl-alpha-D-glucosamine <=> UDP-N-acetyl-3-(1-carboxyvinyl)-D-glucosamine. Phosphoenolpyruvate + UDP-N-acetyl-alpha-D-glucosamine <=> UDP-N-acetyl-3-(1-carboxyvinyl)-D-glucosamine + Orthophosphate (R00660, EC 2.5.1.7). Catalysed by UDP-N-acetylglucosamine 1-carboxyvinyltransferase: AU38_16000.
6) UDP-N-acetyl-3-(1-carboxyvinyl)-D-glucosamine <=> UDP-N-acetylmuramate. UDP-N-acetylmuramate + NAD+ <=> UDP-N-acetyl-3-(1-carboxyvinyl)-D-glucosamine + NADH + H+ (R03191, EC 1.3.1.98). Catalysed by UDP-N-acetylmuramate dehydrogenase: AU38_20315. Alternatively: UDP-N-acetylmuramate + NADP+ <=> UDP-N-acetyl-3-(1-carboxyvinyl)-D-glucosamine + NADPH + H+ (R03192, EC 1.3.1.98). Catalysed by UDP-N-acetylmuramate dehydrogenase: AU38_20315.
